Pathway: Sulfur cycle - Actinomyces sp. HMT897
KEGG pathway acth01320
Organism: Actinomyces sp. HMT897 (Prokaryotes > Bacteria > Actinomycetota > Actinomyces)
Projected from a reference pathway through KEGG orthologs, so not all of it need apply to this organism.
Only part of this genome's gene assignments is listed here.
Class: Pathway map

[Reactions]
Hydrogen sulfide => L-Cysteine. O-Acetyl-L-serine + Hydrogen sulfide <=> L-Cysteine + Acetate (R00897, EC 2.5.1.47). Catalysed by cysteine synthase: cysK (JJJ15_10735).

[Modules complete in this genome]
Cysteine biosynthesis, serine => cysteine (M00021)
